One subsystem of iAF1260 (Alef125/Biology), a genome-scale metabolic model of an organism or community that the file does not name: 22 reactions.
The model file names no subsystems; reactions are grouped by the subsystem or pathway that their identifiers have in BiGG, VMH, KEGG or MetaCyc, so a group may be only a fragment of its pathway.

- D-Erythrose 4-phosphate + H2O + Phosphoenolpyruvate -> 2-Dehydro-3-deoxy-D-arabino-heptonate 7-phosphate + Phosphate in the cytosol. 3-deoxy-D-arabino-heptulosonate 7-phosphate synthetase (EC 2.5.1.54), no gene assigned.
- 2-Dehydro-3-deoxy-D-arabino-heptonate 7-phosphate -> 3-Dehydroquinate + Phosphate in the cytosol. 3-dehydroquinate synthase (EC 4.2.3.4), no gene assigned.
- 3-Dehydroquinate -> 3-Dehydroshikimate + H2O in the cytosol. 3-dehydroquinate dehydratase, irreversible (EC 4.2.1.10), no gene assigned.
- 3-Dehydroshikimate + H+ + NADPH <-> Shikimate + NADP+ in the cytosol. Shikimate dehydrogenase (EC 1.1.1.25, 1.1.1.282), no gene assigned.
- ATP C10H12N5O13P3 + Shikimate -> ADP C10H12N5O10P2 + H+ + Shikimate 5-phosphate in the cytosol. Shikimate kinase (EC 2.7.1.71), no gene assigned.
- Shikimate 5-phosphate + Phosphoenolpyruvate <-> 5-O-(1-Carboxyvinyl)-3-phosphoshikimate + Phosphate in the cytosol. 3-phosphoshikimate 1-carboxyvinyltransferase (EC 2.5.1.19), no gene assigned.
- 5-O-(1-Carboxyvinyl)-3-phosphoshikimate -> Chorismate + Phosphate in the cytosol. Chorismate synthase (EC 4.2.3.5), no gene assigned.
- Chorismate + gln-L -> Anthranilate + glu-L + H+ + Pyruvate in the cytosol. Anthranilate synthase (EC 4.1.3.27), no gene assigned.
- Anthranilate + Acetyl-CoA -> N-Acetylanthranilate + CoA in the cytosol. Acetyl-CoA:anthranilate acetyltransferase, no gene assigned.
- Anthranilate + 5-Phospho-alpha-D-ribose 1-diphosphate -> N-(5-Phospho-D-ribosyl)anthranilate + Diphosphate in the cytosol. Anthranilate phosphoribosyltransferase (EC 2.4.2.18), no gene assigned.
- N-(5-Phospho-D-ribosyl)anthranilate -> 1-(2-Carboxyphenylamino)-1-deoxy-D-ribulose 5-phosphate in the cytosol. Phosphoribosylanthranilate isomerase (irreversible) (EC 5.3.1.24), no gene assigned.
- 1-(2-Carboxyphenylamino)-1-deoxy-D-ribulose 5-phosphate + H+ -> C'-(3-Indolyl)-glycerol 3-phosphate + CO2 + H2O in the cytosol. Indole-3-glycerol-phosphate synthase (EC 4.1.1.48), no gene assigned.
- C'-(3-Indolyl)-glycerol 3-phosphate + ser-L -> Glyceraldehyde 3-phosphate + H2O + trp-L in the cytosol. Tryptophan synthase (indoleglycerol phosphate) (EC 4.2.1.20), no gene assigned.
- H2O + trp-L <-> Indole + Ammonium + Pyruvate in the cytosol. Tryptophanase (L-tryptophan) (EC 4.1.99.1), no gene assigned.
- Indole + ser-L -> H2O + trp-L in the cytosol. Tryptophan synthase (indole) (EC 4.2.1.122, 4.2.1.20), no gene assigned.
- C'-(3-Indolyl)-glycerol 3-phosphate -> Glyceraldehyde 3-phosphate + Indole in the cytosol. Tryptophan synthase (indoleglycerol phosphate) (EC 4.1.2.8, 4.2.1.20), no gene assigned.
- 2-Oxoglutarate + phe-L <-> Phenylpyruvate + glu-L in the cytosol. Phenylalanine transaminase (EC 2.6.1.1, 2.6.1.5, 2.6.1.57), no gene assigned.
- 2-Oxoglutarate + tyr-L <-> 3-(4-Hydroxyphenyl)pyruvate + glu-L in the cytosol. Tyrosine transaminase (EC 2.6.1.1, 2.6.1.5, 2.6.1.57), no gene assigned.
- Chorismate -> Prephenate in the cytosol. Chorismate mutase (EC 5.4.99.5), no gene assigned.
- NAD+ + Prephenate -> 3-(4-Hydroxyphenyl)pyruvate + CO2 + NADH in the cytosol. Prephenate dehydrogenase (EC 1.3.1.12), no gene assigned.
- H+ + Prephenate -> CO2 + H2O + Phenylpyruvate in the cytosol. Prephenate dehydratase (EC 4.2.1.51, 4.2.1.91), no gene assigned.
- Phosphotyrosine + H2O -> tyr-L + Phosphate in the periplasm. Phospho-L-tyrosine phosphatase (periplasmic), no gene assigned.

Subsystem: Tyrosine, Tryptophan, and Phenylalanine Metabolism